Cetobacterium_A_sp__NWS_MAG_00009__testmultiplegenomes_RAST_fbamodel_SEED_model (TheMEMOLab/SalmonMicrobialGenomeAtlas_SMGA): Glycine, serine and threonine metabolism
Organism: an organism or community that the file does not name
11 reactions and 8 genes.
The model file names no subsystems; reactions are grouped by the subsystem or pathway that their identifiers have in BiGG, VMH, KEGG or MetaCyc, so a group may be only a fragment of its pathway.

1. L-serine ammonia-lyase, EC 4.2.1.13, 4.3.1.17, 4.3.1.19
   L-Serine → NH3 + Pyruvate  (cytosol_0)
   Genes: Cetobacterium_A_sp._NWS_MAG_00009__testmultiplegenomes.RAST.CDS.960 and Cetobacterium_A_sp._NWS_MAG_00009__testmultiplegenomes.RAST.CDS.960

2. L-Serine:pyruvate aminotransferase, EC 2.6.1.51
   Pyruvate + L-Serine ⇌ L-Alanine + Hydroxypyruvate  (cytosol_0)
   Genes: Cetobacterium_A_sp._NWS_MAG_00009__testmultiplegenomes.RAST.CDS.446

3. ATP:L-aspartate 4-phosphotransferase, EC 2.7.2.4
   ATP + L-Aspartate ⇌ ADP + 4-Phospho-L-aspartate  (cytosol_0)
   Genes: Cetobacterium_A_sp._NWS_MAG_00009__testmultiplegenomes.RAST.CDS.702

4. L-Aspartate-4-semialdehyde:NADP+ oxidoreductase (phosphorylating), EC 1.2.1.11
   NADPH + H+ + 4-Phospho-L-aspartate → NADP + Phosphate + L-Aspartate4-semialdehyde  (cytosol_0)
   Genes: Cetobacterium_A_sp._NWS_MAG_00009__testmultiplegenomes.RAST.CDS.703

5. ATP:(R)-glycerate 3-phosphotransferase, EC 2.7.1.31
   ATP + Glycerate → ADP + H+ + 3-Phosphoglycerate  (cytosol_0)
   Genes: Cetobacterium_A_sp._NWS_MAG_00009__testmultiplegenomes.RAST.CDS.937 or Cetobacterium_A_sp._NWS_MAG_00009__testmultiplegenomes.RAST.CDS.938

6. L threonine acetaldehyde lyase glycine forming, EC 4.1.2.5
   L-Threonine ⇌ Glycine + Acetaldehyde  (cytosol_0)
   Genes: Cetobacterium_A_sp._NWS_MAG_00009__testmultiplegenomes.RAST.CDS.659

7. L-Allothreonine acetaldehyde-lyase, EC 4.1.2.48, 4.1.2.49, 4.1.2.5
   L-Allothreonine ⇌ Glycine + Acetaldehyde  (cytosol_0)
   Genes: Cetobacterium_A_sp._NWS_MAG_00009__testmultiplegenomes.RAST.CDS.659

8. choline dehydrogenase, EC 1.1.1.1
   NAD + Choline ⇌ NADH + H+ + Betaine aldehyde  (cytosol_0)
   Genes: Cetobacterium_A_sp._NWS_MAG_00009__testmultiplegenomes.RAST.CDS.707

9. p-cumic alcohol:NAD+ oxidoreductase, EC 1.2.1.8
   H2O + NAD + Betaine aldehyde → NADH + 2 H+ + BET  (cytosol_0)
   Genes: unknown gene

10. Trimethylaminoacetate:L-homosysteine S-methyltransferase, EC 2.1.1.5
   BET + Homocysteine → Dimethylglycine + L-Methionine  (cytosol_0)
   Genes: unknown gene

11. S Adenosyl L methionine glycine N methyltransferase, EC 2.1.1.156, 2.1.1.162, 2.1.1.20
   Sarcosine + S-Adenosyl-homocysteine + H+ → Glycine + S-Adenosyl-L-methionine  (cytosol_0)
   Genes: unknown gene